thiamine formation from pyrithiamine and oxythiamine (yeast) in Acidaminococcus intestini
Subsystem of Generated by homology with MetaCyc database (JunGeng/Microbiota-D3), a genome-scale metabolic model of Acidaminococcus intestini. It holds 4 reactions and 2 genes.

reaction | equation | compartment | EC | gene rule | PMID
hydroxyethylthiazole kinase | ATP + 5-(2-hydroxyethyl)-4-methylthiazole -> ADP + H+ + 4-methyl-5-(2-phosphooxyethyl)thiazole | system | 2.7.1.50 | thiM [WP_009016008.1] | -
TMP diphosphorylase;thiamine-phosphate diphosphorylase;thiamine monophosphate pyrophosphorylase;thiamine phosphate synthase | 4-amino-2-methyl-5-(diphosphooxymethyl)pyrimidine + H+ + 4-methyl-5-(2-phosphooxyethyl)thiazole -> diphosphate + thiamine phosphate | system | 2.5.1.3 | thiE [WP_009016009.1] | -
HMP kinase;4-amino-2-methyl-5-hydroxymethylpyrimidine kinase;hydroxymethylpyrimidine (HMP) kinase | ATP + 4-amino-2-methyl-5-pyrimidinemethanol -> ADP + 4-amino-2-methyl-5-(phosphooxymethyl)pyrimidine + H+ | system | 2.7.1.49 | thiE [WP_009016009.1] | -
4-amino-2-methyl-5-phosphomethylpyrimidine kinase;HMP-P kinase;4-amino-2-methyl-5-hydroxymethylpyrimidine phosphate kinase;hydroxymethylpyrimidine phosphate (HMP-P) kinase | 4-amino-2-methyl-5-(phosphooxymethyl)pyrimidine + ATP -> ADP + 4-amino-2-methyl-5-(diphosphooxymethyl)pyrimidine | system | 2.7.4.7 | thiE [WP_009016009.1] | -